One subsystem of lane122s000515_shovill (franciscozorrilla/soil_auxo), a genome-scale metabolic model of an organism or community that the file does not name: 11 reactions and 7 genes.
The model file names no subsystems; reactions are grouped by the subsystem or pathway that their identifiers have in BiGG, VMH, KEGG or MetaCyc, so a group may be only a fragment of its pathway.

1. Murein D,D-carboxypeptidase (murein5p3p) (periplasm), EC 3.4.16.4
   H2O + Two linked disacharide pentapeptide and tripeptide murein units (uncrosslinked, middle of chain) => D-Alanine + Two linked disacharide tetrapeptide and tripeptide murein units (uncrosslinked, middle of chain)  (periplasm)
   Genes: contig00001_985 or contig00012_16
   MetaNetX MNXR143209

2. Murein L,D-carboxypeptidase (murein4p3p) (periplasm), EC 3.4.17.13
   H2O + Two linked disacharide tetrapeptide and tripeptide murein units (uncrosslinked, middle of chain) => D-Alanine + Two linked disacharide tripeptide murein units (uncrosslinked, middle of chain)  (periplasm)
   MetaNetX MNXR143240

3. Murein polymerizing transglycosylase
   2 Undecaprenyl-diphospho-N-acetylmuramoyl-(N-acetylglucosamine)-L-ala-D-glu-meso-2,6-diaminopimeloyl-D-ala-D-ala [cytosol] => 2 H+ [cytosol] + Two linked disacharide pentapeptide murein units (uncrosslinked, middle of chain) [periplasm] + 2 Undecaprenyl diphosphate [cytosol]
   Genes: contig00001_1385 or contig00004_29 or contig00005_222
   MetaNetX MNXR143249

4. Murein crosslinking transpeptidase 1A:(A2pm->D-ala) (periplasm)
   Two linked disacharide pentapeptide murein units (uncrosslinked, middle of chain) => D-Alanine + Two disacharide linked murein units, pentapeptide crosslinked tetrapeptide (A2pm->D-ala) (middle of chain)  (periplasm)
   Genes: contig00001_568 or contig00006_24
   MetaNetX MNXR101426

5. Murein D,D-carboxypeptidase (murein5px4p) (periplasm), EC 3.4.16.4
   H2O + Two disacharide linked murein units, pentapeptide crosslinked tetrapeptide (A2pm->D-ala) (middle of chain) => D-Alanine + Two disacharide linked murein units, tetrapeptide corsslinked tetrapeptide (A2pm->D-ala) (middle of chain)  (periplasm)
   Genes: contig00001_985 or contig00012_16
   MetaNetX MNXR143206

6. Murein crosslinking transpeptidase 1B:(A2pm->A2pm) (periplasm)
   Two linked disacharide pentapeptide murein units (uncrosslinked, middle of chain) => D-Alanyl-D-alanine + Two disacharide linked murein units, pentapeptide corsslinked tripeptide (A2pm->A2pm) (middle of chain)  (periplasm)
   Genes: contig00006_24
   MetaNetX MNXR143204

7. Murein D,D-carboxypeptidase (murein5p5p) (periplasm), EC 3.4.16.4
   H2O + Two linked disacharide pentapeptide murein units (uncrosslinked, middle of chain) => D-Alanine + Two linked disacharide pentapeptide and tetrapeptide murein units (uncrosslinked, middle of chain)  (periplasm)
   Genes: contig00001_985 or contig00012_16
   MetaNetX MNXR101431

8. Murein D,D-carboxypeptidase (murein5p4p) (periplasm), EC 3.4.16.4
   H2O + Two linked disacharide pentapeptide and tetrapeptide murein units (uncrosslinked, middle of chain) => D-Alanine + Two linked disacharide tetrapeptide murein units (uncrosslinked, middle of chain)  (periplasm)
   Genes: contig00001_985 or contig00012_16
   MetaNetX MNXR143208

9. Murein polymerizing transglycosylase 2 (three linked units)
   Two linked disacharide pentapeptide murein units (uncrosslinked, middle of chain) [periplasm] + Undecaprenyl-diphospho-N-acetylmuramoyl-(N-acetylglucosamine)-L-ala-D-glu-meso-2,6-diaminopimeloyl-D-ala-D-ala [cytosol] => H+ [cytosol] + Three linked disacharide pentapeptide murein units (uncrosslinked, middle of chain) [periplasm] + Undecaprenyl diphosphate [cytosol]
   MetaNetX MNXR143250

10. Murein crosslinking transpeptidase 1A:(A2pm->D-ala) (periplasm)
   Three linked disacharide pentapeptide murein units (uncrosslinked, middle of chain) => 2 D-Alanine + Three disacharide linked murein units (pentapeptide crosslinked tetrapeptide (A2pm->D-ala) tetrapeptide corsslinked tetrapeptide (A2pm->D-ala)) (middle of chain)  (periplasm)
   Genes: contig00001_568 or contig00006_24
   MetaNetX MNXR143205

11. Murein D,D-carboxypeptidase (murein5px4px4p) (periplasm), EC 3.4.16.4
   H2O + Three disacharide linked murein units (pentapeptide crosslinked tetrapeptide (A2pm->D-ala) tetrapeptide corsslinked tetrapeptide (A2pm->D-ala)) (middle of chain) => D-Alanine + Three disacharide linked murein units (tetrapeptide crosslinked tetrapeptide (A2pm->D-ala) & tetrapeptide corsslinked tetrapeptide (A2pm->D-ala)) (middle of chain)  (periplasm)
   Genes: contig00001_985 or contig00012_16
   MetaNetX MNXR143207

Genes: contig00001_568, contig00006_24, contig00001_985, contig00012_16, contig00001_1385, contig00004_29, contig00005_222

Subsystem: Murein Biosynthesis